AGORA2 Streptococcus agalactiae MRI Z1 038: Plant polysaccharide degradation
Organism: Streptococcus agalactiae MRI Z1 038
5 reactions and 4 genes.

- Apigenin 7-O-beta-D-glucoside + UDP-apiose <-> Apigenin 7-O-[beta-D-apiosyl-(1->2)-beta-D-glucoside] + H+ + UDP in the cytosol. UDP-apiose:apigenin 7-O-beta-D-glucoside 2-O-beta-D-apiofuranosyltransferase, encoded by SAG0145_RS220070.
- Digalacturonate + H2O <-> 2 D-Galacturonate in the cytosol. Digalacturonate hydrolase, encoded by SAG0145_RS213045.
- H2O + Melibiose -> D-Galactose + D-glucose in the cytosol. a-galactosidase (melibiose) (EC 3.2.1.22), encoded by WP_001122132.1 or SAG0145_RS217385.
- H2O + Stachyose <-> D-Galactose + Raffinose in the cytosol. a-galactosidase (stachyose) (EC 3.2.1.22), encoded by SAG0145_RS217385 or WP_001122132.1.
- H2O + Raffinose -> D-Galactose + Sucrose in the cytosol. Raffinose galactohydrolase (EC 3.2.1.22), encoded by WP_001122132.1 or SAG0145_RS217385.